# De Novo Triacylglycerol Biosynthesis TG(8:0/16:0/a-15:0) (SMP0037237, PW038140)

Organism: Homo sapiens
Category: Metabolite Pathway / Metabolic

## Description
A triglyceride (TG, triacylglycerol, TAG, or triacylglyceride) is an ester derived from glycerol and three fatty acids. Triglycerides are the main constituents of body fat in humans and other animals, as well as vegetable fat. They are also present in the blood to enable the bidirectional transference of adipose fat and blood glucose from the liver, and are a major component of human skin oils. (Wikipedia) De novo biosynthesis of triglycerides is also known as the phosphatidic acid pathway, and it is mainly associated with the liver and adipose tissue. All membrane-localized enzymes are coloured dark green in the image. First, dihydroxyacetone phosphate (or glycerone phosphate) from glycolysis is used by the cytosolic enzyme glycerol-3-phosphate dehydrogenase [NAD(+)] to synthesize sn-glycerol 3-phosphate. Second, the mitochondrial outer membrane enzyme glycerol-3-phosphate acyltransferase esterifies an acyl-group to the sn-1 position of sn-glycerol 3-phosphate to form 1-acyl-sn-glycerol 3-phosphate (lysophosphatidic acid or LPA). The next three steps are localized to the endoplasmic reticulum membrane. The enzyme 1-acyl-sn-glycerol-3-phosphate acyltransferase converts LPA into phosphatidic acid (1,2-diacyl-sn-glycerol 3-phosphate) by esterifying an acyl-group to the sn-2 position of the glycerol backbone. Next, magnesium-dependent phosphatidate phosphatase catalyzes the conversion of phosphatidic acid into diacylglycerol. Last, the enzyme diacylglycerol O-acyltransferase synthesizes triacylglycerol from diacylglycerol and a fatty acyl-CoA.

## Steps
1. NADH + Dihydroxyacetone phosphate + Hydrogen Ion => NAD + Glycerol 3-phosphate; catalysed by Glycerol-3-phosphate dehydrogenase [NAD(+)], cytoplasmic (GPD1)
2. Octanoyl-CoA + Glycerol 3-phosphate => Coenzyme A + LPA(8:0/0:0); catalysed by Glycerol-3-phosphate acyltransferase 1, mitochondrial (GPAM)
3. LPA(8:0/0:0) + Palmityl-CoA => Coenzyme A + PA(8:0/16:0); catalysed by 1-acyl-sn-glycerol-3-phosphate acyltransferase alpha (AGPAT1)
4. Water + PA(8:0/16:0) => DG(8:0/16:0/0:0) + Phosphate; catalysed by Phosphatidate phosphatase LPIN1 (LPIN1)
5. Anteisopentadecanoyl-CoA + DG(8:0/16:0/0:0) => Coenzyme A + TG(8:0/16:0/a-15:0); catalysed by Diacylglycerol O-acyltransferase 1 (DGAT1)

## Linked pathways
Glycolysis via Dihydroxyacetone phosphate

## Proteins
Glycerol-3-phosphate acyltransferase 1, mitochondrial (GPAM, Q9HCL2); Glycerol-3-phosphate dehydrogenase [NAD(+)], cytoplasmic (GPD1, P21695); 1-acyl-sn-glycerol-3-phosphate acyltransferase alpha (AGPAT1, Q99943); Diacylglycerol O-acyltransferase 1 (DGAT1, O75907); Phosphatidate phosphatase LPIN1 (LPIN1, Q14693)

## Metabolites
Anteisopentadecanoyl-CoA; Coenzyme A; DG(8:0/16:0/0:0); Dihydroxyacetone phosphate; Glycerol 3-phosphate; Hydrogen Ion; LPA(8:0/0:0); NAD; NADH; Octanoyl-CoA; PA(8:0/16:0); Palmityl-CoA; Phosphate; TG(8:0/16:0/a-15:0); Water

## References
PMID 18238778, PMID 21873652, PMID 16214399, PMID 8944226, PMID 24549054, PMID 7772607, PMID 14702039, PMID 17974005